Path2Models BMID000000141297: Bisphenol degradation
Organism: Escherichia coli O26:H11 (strain 11368 / EHEC)
1 reaction and 1 gene.
The model assigns no subsystems; reactions are grouped by the KEGG pathway of their KEGG reaction, so a group may be only a fragment of its pathway. Arrows are two-way because the pipeline did not curate directions.

1. R09105 (MNXR18600_i), EC 3.1.1.-
   H(+) + 4-hydroxybenzoate + hydroquinone <-> 4-Hydroxyphenyl-4-hydroxybenzoate + H2O  (intracellular)
   Genes: ECO26_0511